L_delbrueckii_subsp_delbrueckii (behzadk/ParaGEM): NAD Metabolism
Organism: an organism or community that the file does not name
3 reactions and 2 genes.
The model file names no subsystems; reactions are grouped by the subsystem or pathway that their identifiers have in BiGG, VMH, KEGG or MetaCyc, so a group may be only a fragment of its pathway.

1. Nicotinamide ribonucleotide phosphohydrolase (NMNHYD), EC 3.1.3.5
   H2O + NMN → Phosphate + N Ribosylnicotinamide C11H15N2O5  (cytosol)
   Genes: KRK18883_1 or KRK24210_1

2. Nicotinate D-ribonucleotide synthase (ATP) (NICRNS), EC 2.7.1.173
   ATP + Nicotinate D-ribonucleoside → ADP + H+ + Nicotinate D-ribonucleotide  (cytosol)
   Genes: KRK18883_1 or KRK24210_1

3. 5'-nucleotidase (NT5C), EC 3.1.3.5
   H2O + Nicotinate D-ribonucleotide → Phosphate + Nicotinate D-ribonucleoside  (cytosol)
   Genes: KRK18883_1